ecoli_k12 (kshitijtandon/fisabio-gapseq-workshop): paraoxon degradation
Organism: an organism or community that the file does not name
3 reactions and 1 gene.

- H2O + DNTP ⇌ H+ + PNP + DETP in the cytosol. rxn03721 (EC 3.1.8.1), encoded by NP_418289.1.
- H2O + Paraoxon ⇌ H+ + PNP + Diethylphosphoric acid in the cytosol. rxn03837 (EC 3.1.8.1), encoded by NP_418289.1.
- H2O + Aryl dialkyl phosphate ⇌ H+ + Phenol + Dialkyl phosphate in the cytosol. rxn11584 (EC 3.1.8.1), encoded by NP_418289.1.